One subsystem of 487.517 (emmamglass/PATHGENN), a genome-scale metabolic model of Neisseria meningitidis: 69 reactions and 63 genes.
The model file names no subsystems; reactions are grouped by the subsystem or pathway that their identifiers have in BiGG, VMH, KEGG or MetaCyc, so a group may be only a fragment of its pathway.
Gene identifiers with a prefix, such as rpt:Rpal_0824, appear to be sequence matches in KEGG and can belong to other species.

1. Sulfate Adenylyltransferase, EC 2.7.7.4
   APS + PPi => Sulfate + ATP  (cytosol)
   Genes: rpt:Rpal_0824 or eal:EAKF1_ch3242 or sno:Snov_3279 or met:M446_5479 or nma:NMA1365 or taz:TREAZ_1731 or pmob:HG718_01310 or nma:NMA1364 or brk:CWS35_01960

2. Adenylylsulfate Kinase, EC 2.7.1.25
   ATP + APS <=> 3-phosphoadenylylsulfate + ADP + H+  (cytosol)
   Genes: rpt:Rpal_0824 or sno:Snov_3279 or taz:TREAZ_1731 or pmob:HG718_01310 or brk:CWS35_01960

3. 3.6.4.9-RXN, EC 3.6.1.15, 3.6.1.3, 3.6.1.5
   H2O + ATP => ADP + Phosphate + H+  (cytosol)
   Genes: nmw:NMAA_1055 or nmw:NMAA_0979 or dra:DR_2453

4. GTP:pyruvate 2-O-phosphotransferase, EC 2.7.1.40
   GDP + Phosphoenolpyruvate + H+ <=> Pyruvate + GTP  (cytosol)
   Genes: nmw:NMAA_1882

5. dATP:pyruvate O2-phosphotransferase, EC 2.7.1.40
   dGDP + Phosphoenolpyruvate + H+ <=> dGTP + Pyruvate  (cytosol)
   Genes: nmw:NMAA_1882

6. dATP:pyruvate 2-O-phosphotransferase, EC 2.7.1.40
   dADP + Phosphoenolpyruvate + H+ <=> dATP + Pyruvate  (cytosol)
   Genes: nmw:NMAA_1882

7. Dadp Phosphotransferase, EC 2.7.4.6
   ATP + dADP <=> ADP + dATP  (cytosol)
   Genes: nme:NMB1307

8. 2'-Deoxyguanosine 5'-triphosphate diphosphohydrolase, EC 3.6.1.-, 3.6.1.19
   H2O + dGTP => PPi + 2 H+ + dGMP  (cytosol)
   Genes: nmw:NMAA_0487 or gct:GC56T3_0826

9. Dgmp Phosphotransferase, EC 2.7.4.12, 2.7.4.8
   dGMP + ATP + H+ <=> ADP + dGDP  (cytosol)
   Genes: pje:CRM71_01200 or btg:BTB_502p06140 or nmx:NMA510612_2161

10. 2'-Deoxyguanosine 5'-diphosphate:oxidized-thioredoxin, EC 1.17.4.1
   GDP + trdrd <=> H2O + dGDP + trdox  (cytosol)
   Genes: nmz:NMBNZ0533_1278 or noc:Noc_2527 or nmx:NMA510612_1660

11. Dgdp Phosphotransferase, EC 2.7.4.6
   ATP + dGDP <=> ADP + dGTP  (cytosol)
   Genes: nme:NMB1307

12. 2'-Deoxyadenosine 5'-diphosphate:oxidized-thioredoxin, EC 1.17.4.1
   ADP + trdrd <=> H2O + dADP + trdox  (cytosol)
   Genes: nmz:NMBNZ0533_1278 or noc:Noc_2527 or nmx:NMA510612_1660

13. Atp:Damp Phosphotransferase, EC 2.7.4.11, 2.7.4.3
   ATP + H+ + dAMP <=> ADP + dADP  (cytosol)
   Genes: nmd:NMBG2136_0764

14. 2'-Deoxyguanosine 5'-monophosphate phosphohydrolase, EC 3.1.3.5
   H2O + dGMP => Deoxyguanosine + Phosphate  (cytosol)
   Genes: nma:NMA1693 or nma:NMA0425 or pib:BBD41_29180 or vpn:A21D_00711 or bana:BARAN1_0251

15. Adp-Ribose Pyrophosphatase, EC 3.6.1.-, 3.6.1.13, 3.6.1.21
   ADPribose + H2O => AMP + 2 H+ + ribose-5-phosphate  (cytosol)
   Genes: nma:NMA1263

16. GTP diphosphohydrolase (diphosphate-forming), EC 3.6.1.19, 3.6.1.8
   H2O + GTP => PPi + 2 H+ + GMP  (cytosol)
   Genes: nmw:NMAA_0487 or gct:GC56T3_0826

17. Guanylate Kinase, EC 2.7.4.8
   ATP + H+ + GMP <=> ADP + GDP  (cytosol)
   Genes: pje:CRM71_01200 or btg:BTB_502p06140 or nmx:NMA510612_2161

18. 5'-AMP nucleotidase, EC 3.1.3.5
   H2O + GMP <=> Guanosine + Phosphate  (cytosol)
   Genes: nma:NMA1693 or nma:NMA0425 or pib:BBD41_29180 or vpn:A21D_00711 or bana:BARAN1_0251

19. Adenylate Cyclase, Nucleus, EC 4.6.1.1
   ATP => cAMP + PPi + H+  (cytosol)
   Genes: bof:FQV39_14950 or rhl:LPU83_pLPU83d0820 or arp:NIES39_E02730 or nmq:NMBM04240196_0317 or metu:GNH96_15220

20. Guanylate Cyclase, Nucleus, EC 4.6.1.1, 4.6.1.2
   GTP => cGMP + PPi + H+  (cytosol)
   Genes: bof:FQV39_14950 or rhl:LPU83_pLPU83d0820 or arp:NIES39_E02730 or nmq:NMBM04240196_0317 or metu:GNH96_15220

21. 5'-Nucleotidase, EC 3.1.3.5
   H2O + AMP => Adenosine + Phosphate  (cytosol)
   Genes: nma:NMA1693 or nma:NMA0425 or pib:BBD41_29180 or vpn:A21D_00711 or bana:BARAN1_0251

22. 2'-Deoxyadenosine 5'-monophosphate phosphohydrolase, EC 3.1.3.5
   dAMP + H2O => Deoxyadenosine + Phosphate  (cytosol)
   Genes: nma:NMA1693 or nma:NMA0425 or pib:BBD41_29180 or vpn:A21D_00711 or bana:BARAN1_0251

23. ATP:IDP phosphotransferase, EC 2.7.4.6
   IDP + ATP <=> ADP + ITP  (cytosol)
   Genes: nme:NMB1307

24. Inosine 5'-triphosphate pyrophosphohydrolase, EC 3.6.1.-, 3.6.1.19, 3.6.1.8
   ITP + H2O => PPi + 2 H+ + IMP  (cytosol)
   Genes: nmw:NMAA_0487 or gct:GC56T3_0826

25. ADENYLOSUCCINATE-SYNTHASE-RXN, EC 6.3.4.4
   IMP + GTP + L-Aspartate => Adenylosuccinate + Phosphate + GDP + 2 H+  (cytosol)
   Genes: nma:NMA1024

26. 6-N-(1,2-dicarboxyethyl)AMP AMP-lyase, EC 4.3.2.2
   Adenylosuccinate <=> AMP + Fumarate  (cytosol)
   Genes: nma:NMA2203 or bhm:D558_2621

27. 6-N-(1,2-Dicarboxyethyl)Amp Amp-Lyase, EC 4.3.2.2
   SAICAR <=> Fumarate + AICAR  (cytosol)
   Genes: nma:NMA2203 or bhm:D558_2621

28. 10-Formyltetrahydrofolate:5'-phosphoribosyl-5-amino-4-, EC 2.1.2.3
   10-Formyltetrahydrofolate + AICAR <=> FAICAR + Tetrahydrofolate  (cytosol)
   Genes: nmw:NMAA_0776

29. Phosphoribosylglycinamide Formyltransferase, EC 2.1.2.2
   10-Formyltetrahydrofolate + GAR <=> H+ + Tetrahydrofolate + N-Formyl-GAR  (cytosol)
   Genes: nmw:NMAA_1247

30. Phosphoribosylformylglycinamidine Synthase, EC 6.3.5.3
   N-Formyl-GAR + H2O + ATP + L-Glutamine => ADP + Phosphate + L-Glutamate + H+ + 5'-Phosphoribosylformylglycinamidine  (cytosol)
   Genes: nmw:NMAA_0156

31. Phosphoribosylformylglycinamidine Cyclo-Ligase, EC 6.3.3.1
   5'-Phosphoribosylformylglycinamidine + ATP <=> AIR + ADP + Phosphate + H+  (cytosol)
   Genes: nmw:NMAA_0964

32. 5-Amino-1-(5-Phospho-D-Ribosyl)Imidazole:Carbon-Dioxide Ligase (Adp-Forming), EC 6.3.4.18
   ATP + H2CO3 + AIR => 5-phosphoribosyl-5-carboxyaminoimidazole + ADP + Phosphate + 2 H+  (cytosol)
   Genes: nma:NMA1245

33. IMP 1,2-hydrolase (decyclizing), EC 2.1.2.3, 3.5.4.10
   FAICAR => H2O + IMP  (cytosol)
   Genes: nmw:NMAA_0776

34. 5'-AMP nucleotidase, EC 3.1.3.5, 3.1.3.99
   H2O + IMP <=> Inosine + Phosphate  (cytosol)
   Genes: nma:NMA1693 or nma:NMA0425 or pib:BBD41_29180 or vpn:A21D_00711 or bana:BARAN1_0251

35. IMP dehydrogenase, EC 1.1.1.205
   H2O + NAD + IMP <=> NADH + H+ + XMP  (cytosol)
   Genes: nmw:NMAA_0924

36. Xanthosine 5'-Phosphate Phosphohydrolase, EC 3.1.3.5
   H2O + XMP => Xanthosine + Phosphate  (cytosol)
   Genes: nma:NMA1693 or nma:NMA0425 or pib:BBD41_29180 or vpn:A21D_00711 or bana:BARAN1_0251

37. Gmp Synthetase, EC 6.3.4.1, 6.3.5.2
   ATP + NH3 + XMP => PPi + AMP + 3 H+ + GMP  (cytosol)
   Genes: nma:NMA0534

38. GMP synthase, EC 6.3.5.2
   H2O + ATP + L-Glutamine + XMP => PPi + AMP + L-Glutamate + 3 H+ + GMP  (cytosol)
   Genes: nma:NMA0534

39. ATP:ADP phosphatransferase
   =>
   Genes: nme:NMB1307 Closed in the default model.

40. Gdp Phosphotransferase, EC 2.7.4.6
   ATP + GDP <=> ADP + GTP  (cytosol)
   Genes: nme:NMB1307

41. Atp:Didp Phosphotransferase, EC 2.7.4.6
   dIDP + ATP <=> dITP + ADP  (cytosol)
   Genes: nme:NMB1307

42. 2'-Deoxyinosine-5'-triphosphate pyrophosphohydrolase, EC 3.6.1.-, 3.6.1.19
   dITP + H2O => dIMP + PPi + 2 H+  (cytosol)
   Genes: nmw:NMAA_0487 or gct:GC56T3_0826

43. Gtp Diphosphokinase, EC 2.7.6.5
   ATP + GTP <=> AMP + 2 H+ + Guanosine 5'-triphosphate,3'-diphosphate  (cytosol)
   Genes: nmn:NMCC_1648 or nmw:NMAA_1377 or nma:NMA1991

44. Guanosine-5'-Triphosphate,3'-Diphosphate Pyrophosphatase, EC 3.6.1.11, 3.6.1.40
   Guanosine 5'-triphosphate,3'-diphosphate + H2O => Guanosine 3',5'-bis(diphosphate) + Phosphate + H+  (cytosol)
   Genes: tav:G4V39_10830 or nmx:NMA510612_1877 or tid:Thein_0147

45. Guanosine-3',5'-bis(diphosphate) 3'-pyrophosphohydrolase, EC 3.1.7.2
   H2O + Guanosine 3',5'-bis(diphosphate) => PPi + GDP  (cytosol)
   Genes: nmw:NMAA_1377

46. Amp Phosphoribohydrolase, EC 3.2.2.4
   H2O + AMP <=> alpha-D-Ribose 5-phosphate + Adenine  (cytosol)
   Genes: pdag:4362423_00878

47. ADENPRIBOSYLTRAN-RXN, EC 2.4.2.7, 2.4.2.8
   PRPP + Adenine => PPi + AMP + H+  (cytosol)
   Genes: nmp:NMBB_1907 or nmp:NMBB_2352

48. Adenine aminohydrolase, EC 3.5.4.2
   H2O + H+ + Adenine <=> HYXN + NH3  (cytosol)
   Genes: acin:CBP34_04590

49. Hypoxanthine Phosphoribosyltransferase, EC 2.4.2.8
   PRPP + HYXN => PPi + H+ + IMP  (cytosol)
   Genes: nmp:NMBB_2352

50. Adenylokinase, EC 2.7.4.3
   ATP + AMP + H+ <=> 2 ADP  (cytosol)
   Genes: nmd:NMBG2136_0764

51. 2',3'-Cyclic GMP 3'-nucleotidohydrolase, EC 3.1.4.16
   2',3'-Cyclic GMP + H2O <=> Gp + H+  (cytosol)
   Genes: vpn:A21D_00711

52. 3'-nucleotidase (GMP), EC 3.1.3.6
   H2O + Gp => Phosphate + Guanosine  (cytosol)
   Genes: vpn:A21D_00711

53. 2',3'-Cyclic AMP 3'-nucleotidohydrolase, EC 3.1.4.16
   2',3'-Cyclic AMP + H2O <=> 3'-AMP + H+  (cytosol)
   Genes: vpn:A21D_00711

54. 3'-Adenosine monophosphate phosphohydrolase, EC 3.1.3.6
   H2O + 3'-AMP => Phosphate + Adenosine  (cytosol)
   Genes: vpn:A21D_00711

55. APS:ATP adenylyltransferase, EC 2.7.7.53
   ATP + APS => Sulfate + H+ + AppppA  (cytosol)
   Genes: pfi:PFC_04760

56. Bis(5'-Nucleosyl)-Tetraphosphatase (Symmetrical), EC 3.6.1.41
   AppppA + H2O <=> 2 ADP  (cytosol)
   Genes: nma:NMA0860

57. P1,P4-Bis(5'-Adenosyl)-Tetraphosphate Adenylohydrolase, EC 3.6.1.17, 3.6.1.61
   H2O + AppppA <=> ATP + AMP + H+  (cytosol)
   Genes: ttn:TTX_1445

58. ADP:ATP adenylyltransferase, EC 2.7.7.53
   ATP + ADP => Phosphate + H+ + AppppA  (cytosol)
   Genes: pfi:PFC_04760

59. P1,P4-Bis(5'-nucleosyl)-tetraphosphate nucleotidohydrolase, EC 3.6.1.17
   XppppX + H2O => H+ + XMP + XTP  (cytosol)
   Genes: ttn:TTX_1445

60. XTP pyrophosphohydrolase, EC 3.6.1.-, 3.6.1.19, 3.6.1.66
   XTP + H2O => XMP + PPi + 2 H+  (cytosol)
   Genes: nmw:NMAA_0487 or gct:GC56T3_0826

61. Bis(5'-Nucleosyl)-Tetraphosphatase (Asymmetrical), EC 3.6.1.17
   GppppG + H2O => GTP + H+ + GMP  (cytosol)
   Genes: ttn:TTX_1445

62. Phosphoribosylaminoimidazole-Succinocarboxamide Synthetase, EC 6.3.2.6
   5'-Phosphoribosyl-4-carboxy-5-aminoimidazole + ATP + L-Aspartate => ADP + Phosphate + 2 H+ + SAICAR  (cytosol)
   Genes: nma:NMA0968

63. 5-carboxyamino-1-(5-phospho-D-ribosyl)imidazole carboxymutase, EC 5.4.99.18
   5'-Phosphoribosyl-4-carboxy-5-aminoimidazole => H+ + 5-phosphoribosyl-5-carboxyaminoimidazole  (cytosol)
   Genes: nma:NMA1651

64. Amp:Diphosphate Phospho-D-Ribosyltransferase, EC 2.4.2.7, 2.4.2.8
   PPi + AMP + H+ => PRPP + Adenine  (cytosol)

65. Diphosphate 5-Phospho-Alpha-D-Ribosyltransferase, EC 2.4.2.22, 2.4.2.7, 2.4.2.8
   Guanine + PRPP => GMP + PPi + H+  (cytosol)
   Genes: nmp:NMBB_1907 or nmp:NMBB_2352 or daf:Desaf_1264

66. 1-(5'-Phosphoribosyl)-5-Amino-4-Imidazolecarboxamide:Pyrophosphate Phosphoribosyltransferase, EC 2.4.2.7
   5-Amino-4-imidazolecarboxyamide + PRPP => AICAR + PPi + H+  (cytosol)
   Genes: nmp:NMBB_1907

67. Glutamine Ribosylpyrophosphate 5-Phosphate Amidotransferase, EC 2.4.2.14
   L-Glutamine + H2O + PRPP => L-Glutamate + 5-Phosphoribosylamine + PPi + H+  (cytosol)
   Genes: nmw:NMAA_0527 or metc:MTCT_0573

68. Phosphoribosylglycinamide Synthetase, EC 6.3.4.13
   ATP + Glycine + 5-Phosphoribosylamine => GAR + ADP + Phosphate + H+  (cytosol)
   Genes: nma:NMA0238

69. Xmp:Pyrophosphate Phosphoribosyltransferase, EC 2.4.2.22, 2.4.2.8
   XAN + PRPP => PPi + H+ + XMP  (cytosol)
   Genes: nmp:NMBB_2352 or daf:Desaf_1264

Genes: nmp:NMBB_1907, nmp:NMBB_2352, daf:Desaf_1264, nmw:NMAA_0527, metc:MTCT_0573, rpt:Rpal_0824, eal:EAKF1_ch3242, sno:Snov_3279, met:M446_5479, nma:NMA1365, taz:TREAZ_1731, pmob:HG718_01310, nma:NMA1364, brk:CWS35_01960, nmw:NMAA_1055, nmw:NMAA_0979, dra:DR_2453, nmw:NMAA_1882, nma:NMA1024, pje:CRM71_01200, btg:BTB_502p06140, nmx:NMA510612_2161, nmz:NMBNZ0533_1278, noc:Noc_2527, nmx:NMA510612_1660, nma:NMA1263, nmw:NMAA_0487, gct:GC56T3_0826, nma:NMA0238, bof:FQV39_14950, rhl:LPU83_pLPU83d0820, arp:NIES39_E02730, nmq:NMBM04240196_0317, metu:GNH96_15220, nmw:NMAA_0964, nma:NMA1693, nma:NMA0425, pib:BBD41_29180, vpn:A21D_00711, bana:BARAN1_0251, nme:NMB1307, acin:CBP34_04590, nmw:NMAA_0156, tav:G4V39_10830, nmx:NMA510612_1877, tid:Thein_0147, nmn:NMCC_1648, nmw:NMAA_1377, nma:NMA1991, nma:NMA0860, pdag:4362423_00878, nmd:NMBG2136_0764, nmw:NMAA_0776, nmw:NMAA_1247, nmw:NMAA_0924, pfi:PFC_04760, ttn:TTX_1445, nma:NMA0534, nma:NMA1245, nma:NMA2203, bhm:D558_2621, nma:NMA0968, nma:NMA1651

Subsystem: Purine metabolism